Cysteine and methionine metabolism in Rahnella aquatilis HX2
Subsystem of Path2Models BMID000000141968, a genome-scale metabolic model of Rahnella aquatilis HX2. It holds 45 reactions and 38 genes.
The model assigns no subsystems; reactions are grouped by the KEGG pathway of their KEGG reaction, so a group may be only a fragment of its pathway. Arrows are two-way because the pipeline did not curate directions.

1. ATP:L-aspartate 4-phosphotransferase (MNXR861_i), EC 2.7.2.4
   ATP + L-aspartate(1-) ⇌ 4-phosphonato-L-aspartic acid(2-) + ADP  (intracellular)
   Genes: Q7S_19345 or Q7S_20840 or Q7S_21865

2. L-Aspartate-4-semialdehyde:NADP+ oxidoreductase (phosphorylating) (MNXR832_i), EC 1.2.1.11
   H(+) + 4-phosphonato-L-aspartic acid(2-) + NADPH ⇌ L-aspartate 4-semialdehyde + NADP(+) + phosphate  (intracellular)
   Genes: Q7S_01010

3. L-Homoserine:NAD+ oxidoreductase (MNXR3044_i), EC 1.1.1.3
   H(+) + NADH(2-) + L-aspartate 4-semialdehyde ⇌ L-homoserine zwitterion + NAD(+)  (intracellular)
   Genes: Q7S_19345 or Q7S_21865

4. L-homoserine:NADP+ oxidoreductase (MNXR3045_i), EC 1.1.1.3
   H(+) + L-aspartate 4-semialdehyde + NADPH ⇌ L-homoserine zwitterion + NADP(+)  (intracellular)
   Genes: Q7S_19345 or Q7S_21865

5. Succinyl-CoA:L-homoserine O-succinyltransferase (MNXR3051_i), EC 2.3.1.46
   CoA + O-succinyl-L-homoserinate(1-) ⇌ L-homoserine zwitterion + succinyl-CoA(5-)  (intracellular)
   Genes: Q7S_20915

6. 3-Mercaptolactate:NAD+ oxidoreductase (MNXR31849_i), EC 1.1.1.27
   H(+) + NADH(2-) + 3-mercaptopyruvate ⇌ NAD(+) + 3-Mercaptolactate  (intracellular)
   Genes: Q7S_16365

7. S-methyl-5-thio-D-ribulose-1-phosphate hydro-lyase (MNXR3469_i), EC 4.2.1.109
   H2O + 5-(methylsulfanyl)-2,3-dioxopentyl phosphate(2-) ⇌ S-methyl-5-thio-D-ribulose 1-phosphate(2-)  (intracellular)
   Genes: Q7S_04475

8. 5-Methylthio-5-deoxy-D-ribose-1-phosphate ketol-isomerase (MNXR3650_i), EC 5.3.1.23
   S-methyl-5-thio-alpha-D-ribose 1-phosphate(2-) ⇌ S-methyl-5-thio-D-ribulose 1-phosphate(2-)  (intracellular)
   Genes: Q7S_04490

9. ATP:S5-methyl-5-thio-D-ribose 1-phosphotransferase (MNXR55736_i), EC 2.7.1.100
   H(+) + S-methyl-5-thio-alpha-D-ribose 1-phosphate(2-) + ADP ⇌ ATP + 5-S-methyl-5-thio-alpha-D-ribofuranose  (intracellular)
   Genes: Q7S_04495

10. Methylthioadenosine methylthioribohydrolase (MNXR55735_i), EC 3.2.2.16, 3.2.2.9
   adenine + 5-S-methyl-5-thio-alpha-D-ribofuranose ⇌ 5'-S-methyl-5'-thioadenosine + H2O  (intracellular)
   Genes: Q7S_18365

11. S-adenosylmethioninamine:putrescine 3-aminopropyltransferase (MNXR4892_i), EC 2.5.1.16
   H(+) + spermidine(3+) + 5'-S-methyl-5'-thioadenosine ⇌ putrescine + S-adenosylmethioninaminium  (intracellular)
   Genes: Q7S_18775

12. S-adenosyl-L-methionine carboxy-lyase [(5-deoxy-5-adenosyl)(3-aminopropyl)methylsulfonium-forming] (MNXR484_i), EC 4.1.1.50
   H(+) + S-adenosyl-L-methionine ⇌ CO(2) + S-adenosylmethioninaminium  (intracellular)
   Genes: Q7S_18780

13. S-adenosylmethioninamine:spermidine 3-aminopropyltransferase (MNXR4895_i), EC 2.5.1.16, 2.5.1.22
   H(+) + 5'-S-methyl-5'-thioadenosine + spermine(4+) ⇌ spermidine(3+) + S-adenosylmethioninaminium  (intracellular)
   Genes: Q7S_18775

14. L-cystathionine L-homocysteine-lyase (deaminating; pyruvate-forming) (MNXR1361_i), EC 4.4.1.8
   H2O + L-cystathionine dizwitterion ⇌ homocysteine zwitterion + NH4(+) + pyruvate  (intracellular)
   Genes: Q7S_02955 or Q7S_08295 or Q7S_11065

15. 5-Methyltetrahydrofolate:L-homocysteine S-methyltransferase (MNXR3495_i), EC 2.1.1.13, 2.1.1.14
   L-methionine zwitterion + (6S)-5,6,7,8-tetrahydrofolate ⇌ homocysteine zwitterion + 5-methyltetrahydrofolate(2-)  (intracellular)
   Genes: Q7S_20890 or Q7S_17075 or Q7S_21220 or Q7S_23641

16. 5-Methyltetrahydropteroyltri-L-glutamate:L-homocysteine S-methyltransferase (MNXR7613_i), EC 2.1.1.14
   homocysteine zwitterion + 5-methyltetrahydropteroyltri-L-glutamate(4-) ⇌ tetrahydropteroyltri-L-glutamate(4-) + L-methionine zwitterion  (intracellular)
   Genes: Q7S_17075 or Q7S_21220 or Q7S_23641 or Q7S_20890

17. R07396 (MNXR32571_i), EC 2.6.1.2, 2.6.1.42, 2.6.1.5, 2.6.1.57, 2.6.1.6, 2.6.1.73
   4-methylthio-2-oxobutanoate + L-glutamate ⇌ 2-oxoglutarate + L-methionine zwitterion  (intracellular)
   Genes: Q7S_20735

18. L-cysteate:2-oxoglutarate aminotransferase (MNXR31786_i), EC 2.6.1.1
   2-oxoglutarate + L-cysteate(1-) ⇌ 3-sulfonatopyruvate(2-) + L-glutamate  (intracellular)
   Genes: Q7S_08040 or Q7S_13500

19. 3-sulfino-L-alanine:2-oxoglutarate aminotransferase (MNXR54915_i), EC 2.6.1.-, 2.6.1.1
   2-oxoglutarate + 3-sulfino-L-alanine ⇌ 3-sulfinyl-pyruvate + L-glutamate  (intracellular)
   Genes: Q7S_08040 or Q7S_13500

20. L-Cysteine:2-oxoglutarate aminotransferase (MNXR30967_i), EC 2.6.1.1, 2.6.1.3
   2-oxoglutarate + L-cysteine zwitterion ⇌ 3-mercaptopyruvate + L-glutamate  (intracellular)
   Genes: Q7S_08040 or Q7S_13500

21. 3-Mercaptopyruvate:cyanide sulfurtransferase (MNXR5885_i), EC 2.8.1.2
   pyruvate + trioxidosulfanidosulfate(1-) ⇌ 3-mercaptopyruvate + HSO(3)(-)  (intracellular)
   Genes: Q7S_11740 or Q7S_17200

22. L-cysteine:2-oxoglutarate aminotransferase (MNXR1357_i), EC 2.6.1.1
   2-oxoglutarate + L-cysteine zwitterion ⇌ 3-mercaptopyruvate + glutamate(1-)  (intracellular)
   Genes: Q7S_08040 or Q7S_13500

23. O-acetyl-L-homoserine acetate-lyase (L-homocysteine forming) (MNXR14935_i), EC 2.5.1.49
   H(+) + thioredoxin + trioxidosulfanidosulfate(1-) + O-acetyl-L-homoserine zwitterion ⇌ homocysteine zwitterion + thioredoxin disulfide + acetate + HSO(3)(-)  (intracellular)
   Genes: Q7S_21870

24. O3-acetyl-L-serine:hydrogen-sulfide 2-amino-2-carboxyethyltransferase (MNXR30965_i), EC 2.5.1.47, 2.5.1.49, 2.5.1.65, 4.2.99.8
   acetate + L-cysteine zwitterion ⇌ O-acetyl-L-serine zwitterion + hydrogen sulfide  (intracellular)
   Genes: Q7S_05280 or Q7S_05310 or Q7S_16840

25. acetyl-CoA:L-serine O-acetyltransferase (MNXR4808_i), EC 2.3.1.30
   CoA + O-acetyl-L-serine zwitterion ⇌ acetyl-CoA(4-) + L-serine  (intracellular)
   Genes: Q7S_21995

26. L-Serine hydro-lyase (MNXR4815_i), EC 4.3.1.17
   2-aminoacrylic acid + H2O ⇌ L-serine  (intracellular)
   Genes: Q7S_14595 or Q7S_19600

27. O3-Acetyl-L-serine acetate-lyase (adding hydrogen sulfide) (MNXR1354_i), EC 2.5.1.47, 2.5.1.48
   H(+) + S-sulfo-L-cysteine + acetate ⇌ trioxidosulfanidosulfate(1-) + O-acetyl-L-serine zwitterion  (intracellular)
   Genes: Q7S_05280

28. O4-succinyl-L-homoserine:hydrogen sulfide S-(3-amino-3-carboxypropyl)transferase (MNXR32404_i), EC 2.5.1.-, 2.5.1.48, 4.2.99.9
   O-succinyl-L-homoserinate(1-) + hydrogen sulfide ⇌ homocysteine zwitterion + succinate(2-)  (intracellular)
   Genes: Q7S_21870

29. S-(5-deoxy-D-ribos-5-yl)-L-homocysteine homocysteine-lyase [(4S)-4,5-dihydroxypentan-2,3-dione-forming] (MNXR4623_i), EC 4.4.1.21
   homocysteine zwitterion + (S)-4,5-dihydroxypentane-2,3-dione ⇌ S-(5-deoxy-D-ribos-5-yl)-L-homocysteine zwitterion  (intracellular)
   Genes: Q7S_03230

30. S-Adenosyl-L-homocysteine homocysteinylribohydrolase (MNXR579_i), EC 3.2.2.9
   adenine + S-(5-deoxy-D-ribos-5-yl)-L-homocysteine zwitterion ⇌ S-adenosyl-L-homocysteine + H2O  (intracellular)
   Genes: Q7S_18365

31. S-Adenosyl-L-methionine:L-homocysteine S-methyltransferase (MNXR2929_i), EC 2.1.1.-, 2.1.1.10
   H(+) + S-adenosyl-L-homocysteine + L-methionine zwitterion ⇌ homocysteine zwitterion + S-adenosyl-L-methionine  (intracellular)
   Genes: Q7S_17075 or Q7S_20890 or Q7S_21220 or Q7S_23641

32. ATP:L-methionine S-adenosyltransferase (MNXR3487_i), EC 2.5.1.6
   H2O + ATP + L-methionine zwitterion ⇌ diphosphate(3-) + S-adenosyl-L-methionine + phosphate  (intracellular)
   Genes: Q7S_17795

33. Trimethylaminoacetate:L-homosysteine S-methyltransferase (MNXR949_i), EC 2.1.1.5
   homocysteine zwitterion + betaine ⇌ N,N-dimethylglycine zwitterion + L-methionine zwitterion  (intracellular)
   Genes: Q7S_17075 or Q7S_20890 or Q7S_21220 or Q7S_23641

34. L-methionine methanethiol-lyase (deaminating;2-oxobutanoate-forming) (MNXR3491_i), EC 4.4.1.11
   H2O + L-methionine zwitterion ⇌ NH4(+) + 2-oxobutanoate + methanethiol  (intracellular)
   Genes: Q7S_01065

35. O-Succinyl-L-homoserine succinate-lyase (deaminating; 2-oxobutanoate-forming) (MNXR4845_i), EC 2.5.1.48, 4.2.99.9
   H(+) + H2O + O-succinyl-L-homoserinate(1-) ⇌ 2 H(+) + NH4(+) + 2-oxobutanoate + succinate(2-)  (intracellular)
   Genes: Q7S_21870

36. L-Cystine L-Cysteine-lyase (deaminating) (MNXR1351_i), EC 4.4.1.1, 4.4.1.8
   H2O + L-cystine zwitterion ⇌ NH4(+) + pyruvate + 3-disulfanyl-L-alanine zwitterion  (intracellular)
   Genes: Q7S_02955 or Q7S_08295 or Q7S_11065

37. D-cysteine sulfide-lyase (deaminating; pyruvate-forming) (MNXR33930_i), EC 4.4.1.15
   H2O + D-cysteine zwitterion ⇌ H(+) + NH4(+) + pyruvate + hydrogen sulfide  (intracellular)
   Genes: Q7S_11730 or Q7S_12485

38. L-Cysteine hydrogen-sulfide-lyase (deaminating; pyruvate-forming) (MNXR32753_i), EC 4.1.99.1, 4.4.1.1, 4.4.1.8
   H2O + L-cysteine zwitterion ⇌ H(+) + NH4(+) + pyruvate + hydrogen sulfide  (intracellular)
   Genes: Q7S_02955 or Q7S_08295 or Q7S_11065

39. O-acetyl-L-homoserine:hydrogen sulfide S-(3-amino-3-carboxypropyl)transferase (MNXR30666_i), EC 2.5.1.49, 4.2.99.10, 4.2.99.8
   O-acetyl-L-homoserine zwitterion + hydrogen sulfide ⇌ homocysteine zwitterion + acetate  (intracellular)
   Genes: Q7S_21870

40. O-Acetyl-L-homoserine succinate-lyase (adding cysteine) (MNXR3488_i), EC 2.5.1.48, 2.5.1.49, 4.2.99.9
   H(+) + acetate + L-cystathionine dizwitterion ⇌ L-cysteine zwitterion + O-acetyl-L-homoserine zwitterion  (intracellular)
   Genes: Q7S_21870

41. O-Succinyl-L-homoserine succinate-lyase (adding cysteine) (MNXR4843_i), EC 2.5.1.48, 4.2.99.9
   H(+) + succinate(2-) + L-cystathionine dizwitterion ⇌ L-cysteine zwitterion + O-succinyl-L-homoserinate(1-)  (intracellular)
   Genes: Q7S_21870

42. L-Methionine:oxygen oxidoreductase (deaminating) (MNXR10201_i), EC 1.4.3.2
   H2O + dioxygen + L-methionine zwitterion ⇌ NH4(+) + hydrogen peroxide + 4-methylthio-2-oxobutanoate  (intracellular)
   Genes: Q7S_20735

43. 1,2-dihydroxy-5-(methylthio)pent-1-en-3-one:oxygen oxidoreductase (formate-forming) (MNXR57228_i), EC 1.13.11.54
   H(+) + 4-methylthio-2-oxobutanoate + formate ⇌ dioxygen + 1,2-dihydroxy-3-keto-5-methylthiopentene  (intracellular)
   Genes: Q7S_04485

44. 1,2-dihydroxy-5-(methylthio)pent-1-en-3-one:oxygen oxidoreductase (formate- and CO-forming) (MNXR60401_i), EC 1.13.11.53
   H(+) + dioxygen + 1,2-dihydroxy-3-keto-5-methylthiopentene ⇌ H(+) + 3-(methylthio)propionate + carbon monoxide(1+) + formate  (intracellular)
   Genes: Q7S_04485

45. 2-hydroxy-5-(methylthio)-3-oxopent-1-enyl phosphate phosphohydrolase (MNXR57244_i), EC 3.1.3.77, 3.1.3.87
   H2O + 5-(methylsulfanyl)-2,3-dioxopentyl phosphate(2-) ⇌ H(+) + 1,2-dihydroxy-3-keto-5-methylthiopentene + phosphate  (intracellular)
   Genes: Q7S_04480